Generic genome-scale metabolic model of Homo sapiens (saracardoso/Metabolic_Models): Fatty acid biosynthesis (unsaturated)
Organism: Homo sapiens
32 reactions and 15 genes.

1. HMR_2305, EC 2.3.1.199
   H+ + malonyl-CoA + oleoyl-CoA -> 3-oxo-11-cis-eicosenoyl-CoA + CO2 + CoA  (cytosol)
   Genes: ELOVL5 or ELOVL1 or ELOVL4 or ELOVL3 or ELOVL7 or ELOVL6 or ELOVL2
   Evidence: PMID 10970790
   MetaNetX MNXR103830

2. HMR_2307, EC 1.1.1.330
   3-oxo-11-cis-eicosenoyl-CoA + H+ + NADPH -> 3(S)-hydroxy-11-cis-eicosenoyl-CoA + NADP+  (cytosol)
   Genes: HSD17B12
   Evidence: PMID 10970790
   MetaNetX MNXR103833

3. HMR_2309, EC 4.2.1.134
   3(S)-hydroxy-11-cis-eicosenoyl-CoA -> H2O + trans,cis-2,11-eicosadienoyl-CoA  (cytosol)
   Genes: HACD3 or HIGD2A or HACD1 or HACD4 or HACD2
   Evidence: PMID 10970790
   MetaNetX MNXR103834

4. HMR_2311, EC 1.3.1.93
   H+ + NADPH + trans,cis-2,11-eicosadienoyl-CoA -> (11Z)-eicosenoyl-CoA + NADP+  (cytosol)
   Genes: TECR or TECRL
   Evidence: PMID 10970790
   MetaNetX MNXR103835

5. HMR_2315, EC 2.3.1.199
   (11Z)-eicosenoyl-CoA + H+ + malonyl-CoA -> 3-oxo-13cis-docosenoyl-CoA + CO2 + CoA  (cytosol)
   Genes: ELOVL5 or ELOVL1 or ELOVL4 or ELOVL3 or ELOVL7 or ELOVL6 or ELOVL2
   Evidence: PMID 10970790
   MetaNetX MNXR103831

6. HMR_2317, EC 1.1.1.330
   3-oxo-13cis-docosenoyl-CoA + H+ + NADPH -> 3(S)-hydroxy-13-cis-docosenoyl-CoA + NADP+  (cytosol)
   Genes: HSD17B12
   Evidence: PMID 10970790
   MetaNetX MNXR103836

7. HMR_2319, EC 4.2.1.134
   3(S)-hydroxy-13-cis-docosenoyl-CoA -> H2O + trans,cis-2,13-docosadienoyl-CoA  (cytosol)
   Genes: HACD3 or HIGD2A or HACD1 or HACD4 or HACD2
   Evidence: PMID 10970790
   MetaNetX MNXR103837

8. HMR_2321, EC 1.3.1.93
   H+ + NADPH + trans,cis-2,13-docosadienoyl-CoA -> (13Z)-docosenoyl-CoA + NADP+  (cytosol)
   Genes: TECR or TECRL
   Evidence: PMID 10970790
   MetaNetX MNXR103838

9. HMR_2324, EC 2.3.1.199
   (13Z)-docosenoyl-CoA + H+ + malonyl-CoA -> 3-oxo-cis-15-tetracosaenoyl-CoA + CO2 + CoA  (cytosol)
   Genes: ELOVL5 or ELOVL1 or ELOVL4 or ELOVL3 or ELOVL7 or ELOVL6 or ELOVL2
   Evidence: PMID 10970790
   MetaNetX MNXR103832

10. HMR_2326, EC 1.1.1.330
   3-oxo-cis-15-tetracosaenoyl-CoA + H+ + NADPH -> 3(S)-hydroxy-cis-15-tetracosaenoyl-CoA + NADP+  (cytosol)
   Genes: HSD17B12
   Evidence: PMID 10970790
   MetaNetX MNXR103840

11. HMR_2328, EC 4.2.1.134
   3(S)-hydroxy-cis-15-tetracosaenoyl-CoA -> H2O + trans,cis-2,15-tetracosadienoyl-CoA  (cytosol)
   Genes: HACD3 or HIGD2A or HACD1 or HACD4 or HACD2
   Evidence: PMID 10970790
   MetaNetX MNXR103841

12. HMR_2330, EC 1.3.1.93
   H+ + NADPH + trans,cis-2,15-tetracosadienoyl-CoA -> (15Z)-tetracosenoyl-CoA + NADP+  (cytosol)
   Genes: TECR or TECRL
   Evidence: PMID 10970790
   MetaNetX MNXR103842

13. Very-Long-Chain 3-Oxoacyl Coenzyme A Synthase, EC 2.3.1.199
   (15Z)-tetracosenoyl-CoA + H+ + malonyl-CoA -> 3-oxo-hexacosenoyl-CoA + CO2 + CoA  (cytosol)
   Genes: ELOVL5 or ELOVL1 or ELOVL4 or ELOVL3 or ELOVL7 or ELOVL6 or ELOVL2
   Evidence: PMID 10970790

14. Very-Long-Chain 3-Oxoacyl Coenzyme A Reductase, EC 1.1.1.330
   3-oxo-hexacosenoyl-CoA + H+ + NADPH -> 3(S)-hydroxy-hexacosenoyl-CoA + NADP+  (cytosol)
   Genes: HSD17B12
   Evidence: PMID 10970790

15. Very-Long-Chain (3R)-3-Hydroxyacyl Coenzyme A Dehydratase, EC 4.2.1.134
   3(S)-hydroxy-hexacosenoyl-CoA -> H2O + trans,cis-2,17-hexacosadienoyl-CoA  (cytosol)
   Genes: HACD3 or HIGD2A or HACD1 or HACD4 or HACD2
   Evidence: PMID 10970790

16. Very-Long-Chain Enoyl Coenzyme A Reductase, EC 1.3.1.93
   H+ + NADPH + trans,cis-2,17-hexacosadienoyl-CoA -> hexacosenoyl-CoA + NADP+  (cytosol)
   Genes: TECR or TECRL
   Evidence: PMID 10970790

17. Very-Long-Chain 3-Oxoacyl Coenzyme A Synthase, EC 2.3.1.199
   cis-vaccenoyl-CoA + H+ + malonyl-CoA -> 3-oxo-13-cis-eicosenoyl-CoA + CO2 + CoA  (cytosol)
   Genes: ELOVL5 or ELOVL1 or ELOVL4 or ELOVL3 or ELOVL7 or ELOVL6 or ELOVL2
   Evidence: PMID 10970790

18. Very-Long-Chain 3-Oxoacyl Coenzyme A Reductase, EC 1.1.1.330
   3-oxo-13-cis-eicosenoyl-CoA + H+ + NADPH -> 3(S)-hydroxy-13-cis-eicosenoyl-CoA + NADP+  (cytosol)
   Genes: HSD17B12
   Evidence: PMID 10970790

19. Very-Long-Chain (3R)-3-Hydroxyacyl Coenzyme A Dehydratase, EC 4.2.1.134
   3(S)-hydroxy-13-cis-eicosenoyl-CoA -> H2O + trans,cis-2,13-eicosadienoyl-CoA  (cytosol)
   Genes: HACD3 or HIGD2A or HACD1 or HACD4 or HACD2
   Evidence: PMID 10970790

20. Very-Long-Chain Enoyl Coenzyme A Reductase, EC 1.3.1.93
   H+ + NADPH + trans,cis-2,13-eicosadienoyl-CoA -> (13Z)-eicosenoyl-CoA + NADP+  (cytosol)
   Genes: TECR or TECRL
   Evidence: PMID 10970790

21. Very-Long-Chain 3-Oxoacyl Coenzyme A Synthase, EC 2.3.1.199
   (7Z)-octadecenoyl-CoA + H+ + malonyl-CoA -> 3-oxo-9-cis-eicosenoyl-CoA + CO2 + CoA  (cytosol)
   Genes: ELOVL5 or ELOVL1 or ELOVL4 or ELOVL3 or ELOVL7 or ELOVL6 or ELOVL2
   Evidence: PMID 10970790

22. Very-Long-Chain 3-Oxoacyl Coenzyme A Reductase, EC 1.1.1.330
   3-oxo-9-cis-eicosenoyl-CoA + H+ + NADPH -> 3(S)-hydroxy-9-cis-eicosenoyl-CoA + NADP+  (cytosol)
   Genes: HSD17B12
   Evidence: PMID 10970790

23. Very-Long-Chain (3R)-3-Hydroxyacyl Coenzyme A Dehydratase, EC 4.2.1.134
   3(S)-hydroxy-9-cis-eicosenoyl-CoA -> H2O + trans,cis-2,9-eicosadienoyl-CoA  (cytosol)
   Genes: HACD3 or HIGD2A or HACD1 or HACD4 or HACD2
   Evidence: PMID 10970790

24. Very-Long-Chain Enoyl Coenzyme A Reductase, EC 1.3.1.93
   H+ + NADPH + trans,cis-2,9-eicosadienoyl-CoA -> 9-eicosenoyl-CoA + NADP+  (cytosol)
   Genes: TECR or TECRL
   Evidence: PMID 10970790

25. Very-Long-Chain 3-Oxoacyl Coenzyme A Synthase, EC 2.3.1.199
   9-eicosenoyl-CoA + H+ + malonyl-CoA -> 3-oxo-11cis-docosenoyl-CoA + CO2 + CoA  (cytosol)
   Genes: ELOVL5 or ELOVL1 or ELOVL4 or ELOVL3 or ELOVL7 or ELOVL6 or ELOVL2
   Evidence: PMID 10970790

26. Very-Long-Chain 3-Oxoacyl Coenzyme A Reductase, EC 1.1.1.330
   3-oxo-11cis-docosenoyl-CoA + H+ + NADPH -> 3(S)-hydroxy-11-cis-docosenoyl-CoA + NADP+  (cytosol)
   Genes: HSD17B12
   Evidence: PMID 10970790

27. Very-Long-Chain (3R)-3-Hydroxyacyl Coenzyme A Dehydratase, EC 4.2.1.134
   3(S)-hydroxy-11-cis-docosenoyl-CoA -> H2O + trans,cis-2,11-docosadienoyl-CoA  (cytosol)
   Genes: HACD3 or HIGD2A or HACD1 or HACD4 or HACD2
   Evidence: PMID 10970790

28. Very-Long-Chain Enoyl Coenzyme A Reductase, EC 1.3.1.93
   H+ + NADPH + trans,cis-2,11-docosadienoyl-CoA -> (11Z)-docosenoyl-CoA + NADP+  (cytosol)
   Genes: TECR or TECRL
   Evidence: PMID 10970790

29. Very-Long-Chain 3-Oxoacyl Coenzyme A Synthase, EC 2.3.1.199
   (6Z,9Z)-octadecadienoyl-CoA + H+ + malonyl-CoA -> 3-oxo-eicosadienoyl-CoA + CO2 + CoA  (cytosol)
   Genes: ELOVL5 or ELOVL1 or ELOVL4 or ELOVL3 or ELOVL7 or ELOVL6 or ELOVL2
   Evidence: PMID 10970790

30. Very-Long-Chain 3-Oxoacyl Coenzyme A Reductase, EC 1.1.1.330
   3-oxo-eicosadienoyl-CoA + H+ + NADPH -> 3(S)-hydroxy-3-oxo-eicosadienoyl-CoA + NADP+  (cytosol)
   Genes: HSD17B12
   Evidence: PMID 10970790

31. Very-Long-Chain (3R)-3-Hydroxyacyl Coenzyme A Dehydratase, EC 4.2.1.134
   3(S)-hydroxy-3-oxo-eicosadienoyl-CoA -> H2O + trans,cis-2,8,11-eicosatrienoyl-CoA  (cytosol)
   Genes: HACD3 or HIGD2A or HACD1 or HACD4 or HACD2
   Evidence: PMID 10970790

32. Very-Long-Chain Enoyl Coenzyme A Reductase, EC 1.3.1.93
   H+ + NADPH + trans,cis-2,8,11-eicosatrienoyl-CoA -> (8Z,11Z)-eicosadienoyl-CoA + NADP+  (cytosol)
   Genes: TECR or TECRL
   Evidence: PMID 10970790

Genes: ELOVL5, ELOVL1, ELOVL4, ELOVL3, ELOVL7, ELOVL6, ELOVL2, HSD17B12, HACD3, HIGD2A, HACD1, HACD4, HACD2, TECR, TECRL